Propanoate metabolism in Thermus scotoductus K1 1
Subsystem of AGORA2 Thermus scotoductus K1 1, a genome-scale metabolic model of Thermus scotoductus K1 1, version 2.01. It holds 5 reactions and 10 genes.

1. Acetoacetyl Coenzyme A:Acetate Coa-Transferase (AACOAT), EC 6.2.1.16
   Acetoacetate + ATP + Coenzyme A → Acetoacetyl-CoA + AMP + Diphosphate  (cytosol)
   Genes: unknown gene and (AN926_RS11405 or AN926_RS09020 or AN926_RS10485)

2. Acetate Coenzyme A Ligase (ADP-Forming) (ACCOAL), EC 6.2.1.13
   ATP + Coenzyme A + Propionate → ADP + hydrogenphosphate + Propanoyl-CoA  (cytosol)
   Genes: (AN926_RS05255 or AN926_RS05250) and unknown gene

3. Phosphate acetyltransferase (PTA2), EC 2.3.1.8
   hydrogenphosphate + Propanoyl-CoA → Coenzyme A + Propanoyl phosphate  (cytosol)
   Genes: AN926_RS10710

4. 2-Hydroxybutane-1,2,4-tricarboxylate hydro-lyase (MCITD2)
   Homocitrate ⇌ Water + cis-Homoaconitate (iAF692)  (cytosol)
   Genes: AN926_RS02450 or AN926_RS02445

5. Methylmalonyl-CoA mutase (MMM2r), EC 5.4.99.2
   Succinyl-CoA ⇌ (R)-methylmalonyl-CoA(5-)  (cytosol)
   Genes: AN926_RS05270 or AN926_RS10610